De Novo Triacylglycerol Biosynthesis TG(10:0/a-25:0/a-17:0) (PW141321)

Organism: Mus musculus
Category: Metabolic
Propagated by homology from PW032950

Summary
A triglyceride (TG, triacylglycerol, TAG, or triacylglyceride) is an ester derived from glycerol and three fatty acids. Triglycerides are the main constituents of body fat in humans and other animals, as well as vegetable fat. They are also present in the blood to enable the bidirectional transference of adipose fat and blood glucose from the liver, and are a major component of human skin oils. (Wikipedia) De novo biosynthesis of triglycerides is also known as the phosphatidic acid pathway, and it is mainly associated with the liver and adipose tissue. All membrane-localized enzymes are coloured dark green in the image. First, dihydroxyacetone phosphate (or glycerone phosphate) from glycolysis is used by the cytosolic enzyme glycerol-3-phosphate dehydrogenase [NAD(+)] to synthesize sn-glycerol 3-phosphate. Second, the mitochondrial outer membrane enzyme glycerol-3-phosphate acyltransferase esterifies an acyl-group to the sn-1 position of sn-glycerol 3-phosphate to form 1-acyl-sn-glycerol 3-phosphate (lysophosphatidic acid or LPA). The next three steps are localized to the endoplasmic reticulum membrane. The enzyme 1-acyl-sn-glycerol-3-phosphate acyltransferase converts LPA into phosphatidic acid (1,2-diacyl-sn-glycerol 3-phosphate) by esterifying an acyl-group to the sn-2 position of the glycerol backbone. Next, magnesium-dependent phosphatidate phosphatase catalyzes the conversion of phosphatidic acid into diacylglycerol. Last, the enzyme diacylglycerol O-acyltransferase synthesizes triacylglycerol from diacylglycerol and a fatty acyl-CoA.

Reactions among these elements
1. Dihydroxyacetone phosphate + NADH => Glycerol 3-phosphate + NAD; catalysed by Glycerol-3-phosphate dehydrogenase [NAD(+)], cytoplasmic (Gpd1)
2. Decanoyl-CoA + Glycerol 3-phosphate => Coenzyme A + LysoPA(10:0/0:0); catalysed by Glycerol-3-phosphate acyltransferase (Gpam), glycerol-3-phosphate acyltransferase
3. LysoPA(10:0/0:0) + Anteisopentacosanoyl-CoA => Coenzyme A + PA(10:0/a-25:0); catalysed by 1-Acyl-sn-glycerol-3-phosphate acyltransferase (Agpat2)
4. PA(10:0/a-25:0) + Water => DG(10:0/a-25:0/0:0) + Phosphate; catalysed by Phosphatidate phosphatase (Lpin1)
5. DG(10:0/a-25:0/0:0) + Anteisoheptadecanoyl-CoA => TG(10:0/a-25:0/a-17:0) + Coenzyme A; catalysed by Diacylglycerol O-acyltransferase

Proteins
Glycerol-3-phosphate dehydrogenase [NAD(+)], cytoplasmic (Gpd1, P13707); Glycerol-3-phosphate dehydrogenase [NAD(+)], cytoplasmic (Gpd1, Q5DTS5); Glycerol-3-phosphate acyltransferase; 1-acyl-sn-glycerol-3-phosphate acyltransferase

Genes in the diagram
Gpam, Agpat1, Lpin1, Dgat1

Metabolites
Anteisoheptadecanoyl-CoA; Anteisopentacosanoyl-CoA; Coenzyme A; Decanoyl-CoA; DG(10:0/a-25:0/0:0); Dihydroxyacetone phosphate; Glycerol 3-phosphate; Hydrogen Ion; LysoPA(10:0/0:0); NAD; NADH; PA(10:0/a-25:0); Phosphate; TG(10:0/a-25:0/a-17:0); Water